One subsystem of Genome-scale model of Yarrowia lipolytica W29 (yhong075-sketch/iyali26_gem), a genome-scale metabolic model of Yarrowia lipolytica: 13 reactions and 9 genes.

1. 4-amino-4-deoxychorismate synthase, EC 2.6.1.85, 6.3.5.8
   chorismate + L-glutamine -> L-glutamate + 4-amino-4-deoxychorismate  (cytoplasm)
   Genes: COBRAProtein49
   Rhea 11672, 11673; KEGG R01716; MetaNetX MNXR95440

2. 4-aminobenzoate synthase, EC 4.1.3.38
   4-amino-4-deoxychorismate -> pyruvate + 4-aminobenzoate  (cytoplasm)
   Genes: YALI1_D20061g
   Rhea 16201, 16202; KEGG R05553; MetaNetX MNXR95436

3. dihydrofolate synthase, EC 6.3.2.17, 6.3.2.12
   L-glutamate + ATP + 7,8-dihydropteroate -> H+_p+1 + phosphate + ADP + dihydrofolic acid  (cytoplasm)
   Genes: COBRAProtein277 or COBRAProtein278
   Rhea 23584, 23585; KEGG R02237; MetaNetX MNXR140043

4. dihydrofolate reductase, EC 1.5.1.3
   3 H+_p+1 + NADPH + dihydrofolic acid -> NADP(+)_C21H28N7O17P3 + THF  (cytoplasm)
   Genes: YALI1_C17947g
   Rhea 15009, 15010; KEGG R00939; MetaNetX MNXR190914

5. tetrahydrofolate:L-glutamate gamma-ligase (ADP-forming), EC 6.3.2.17
   L-glutamate + ATP + THF <-> phosphate + ADP + 5,6,7,8-tetrahydrofolyl-L-glutamic acid  (cytoplasm)
   Genes: COBRAProtein277 or COBRAProtein278
   KEGG R00942; MetaNetX MNXR143412

6. dihydroneopterin aldolase, EC 4.1.2.25
   7,8-dihydroneopterin -> 2-amino-6-(hydroxymethyl)-7,8-dihydropteridin-4-ol + glycolaldehyde  (mitochondria)
   Genes: YALI1_A03069g
   MetaNetX MNXR142504

7. 2-amino-4-hydroxy-6-hydroxymethyldihydropteridine diphosphokinase, EC 2.7.6.3
   2-amino-6-(hydroxymethyl)-7,8-dihydropteridin-4-ol + ATP -> (2-amino-4-hydroxy-7,8-dihydropteridin-6-yl)methyl trihydrogen diphosphate + AMP  (mitochondria)
   Genes: YALI1_A03069g
   MetaNetX MNXR142505

8. dihydropteroate synthase, EC 2.5.1.15, 2.5.1.-
   (2-amino-4-hydroxy-7,8-dihydropteridin-6-yl)methyl trihydrogen diphosphate + 4-aminobenzoate -> diphosphate + 7,8-dihydropteroate + H+_p+1  (mitochondria)
   Genes: YALI1_A03069g
   Rhea 30887, 30888; KEGG R03066; MetaNetX MNXR140386

9. dihydrofolate reductase, EC 1.5.1.3
   3 H+_p+1 + NADPH + dihydrofolic acid -> THF + NADP(+)_C21H28N7O17P3  (mitochondria)
   Genes: YALI1_C17947g
   Rhea 15009, 15010; KEGG R00939; MetaNetX MNXR190914

10. dihydropteroate synthase, EC 2.5.1.15, 2.5.1.-
   2-amino-6-(hydroxymethyl)-7,8-dihydropteridin-4-ol + 4-aminobenzoate -> H2O + 7,8-dihydropteroate + H+_p+1  (mitochondria)
   Genes: YALI1_A03069g
   Rhea 30887, 30888; KEGG R03066; MetaNetX MNXR140386

11. dihydroneopterin monophosphate dephosphorylase, EC 3.6.1.-, 3.6.-.-
   H2O + 7,8-dihydroneopterin 3'-phosphate -> phosphate + 7,8-dihydroneopterin  (cytoplasm)
   Genes: COBRAProtein279
   MetaNetX MNXR151449

12. GTP cyclohydrolase I, EC 3.5.4.16
   H2O + GTP -> formate + 7,8-dihydroneopterin 3'-triphosphate  (cytoplasm)
   Genes: YALI1_A10254g
   MetaNetX MNXR180469

13. alkaline phosphatase (dihydroneopterin), EC 3.1.3.1
   3 H2O + 7,8-dihydroneopterin 3'-triphosphate -> 3 phosphate + 7,8-dihydroneopterin  (cytoplasm)
   Genes: YALI1_F22321g
   MetaNetX MNXR151842

Subsystem: Folate biosynthesis